L-isoleucine degradation I in an organism or community that the file does not name
Subsystem of NM10 (wtscott31/megasphaera-mjr8396c-gem), a genome-scale metabolic model of an organism or community that the file does not name. It holds 31 reactions and 8 genes.

reaction | equation | compartment | EC | gene rule | PMID
Succinyl-CoA:acetyl-CoA C-acyltransferase | CoA + 3-Oxoadipyl-CoA -> Acetyl-CoA + Succinyl-CoA | cytosol | 2.3.1.16, 2.3.1.9 | APHY01000020_1_43 or APHY01000020_1_44 | -
acetyl-CoA:propanoyl-CoA 2-C-acetyltransferase | Acetyl-CoA + Propionyl-CoA <-> CoA + 2-Methylacetoacetyl-CoA | cytosol | 2.3.1.16, 2.3.1.9 | APHY01000020_1_43 or APHY01000020_1_44 | -
butanoyl-CoA:acetyl-CoA C-butanoyltransferase | Acetyl-CoA + Butyryl-CoA <-> CoA + 3-Oxohexanoyl-CoA | cytosol | 2.3.1.16, 2.3.1.9 | APHY01000020_1_43 or APHY01000020_1_44 | -
Octanoyl-CoA:acetyl-CoA C-acyltransferase | Acetyl-CoA + Octanoyl-CoA <-> CoA + 3-Oxodecanoyl-CoA | cytosol | 2.3.1.16, 2.3.1.9 | APHY01000020_1_43 or APHY01000020_1_44 | -
myristoyl-CoA:acetylCoA C-myristoyltransferase | Acetyl-CoA + Myristoyl-CoA <-> CoA + 3-Oxopalmitoyl-CoA | cytosol | 2.3.1.16, 2.3.1.9 | APHY01000020_1_43 or APHY01000020_1_44 | -
Decanoyl-CoA:acetyl-CoA C-acyltransferase | Acetyl-CoA + Decanoyl-CoA <-> CoA + 3-Oxododecanoyl-CoA | cytosol | 2.3.1.16, 2.3.1.9 | APHY01000020_1_43 or APHY01000020_1_44 | -
Hexanoyl-CoA:acetyl-CoA C-acyltransferase | Acetyl-CoA + Hexanoyl-CoA <-> CoA + 3-Oxooctanoyl-CoA | cytosol | 2.3.1.16, 2.3.1.9 | APHY01000020_1_43 or APHY01000020_1_44 | -
rxn03796 | CoA + Benzoyl acetyl-CoA <-> H+ + Acetyl-CoA + Benzoyl-CoA | cytosol | 2.3.1.16, 2.3.1.9 | APHY01000020_1_43 or APHY01000020_1_44 | -
Acyl-CoA:acetyl-CoA C-acyltransferase | Acetyl-CoA + Acyl-CoA <-> CoA + 3-Oxoacyl-CoA | cytosol | 2.3.1.16, 2.3.1.9 | APHY01000020_1_43 or APHY01000020_1_44 | -
Lauroyl-CoA:acetyl-CoA C-acyltransferase | Acetyl-CoA + Lauroyl-CoA <-> CoA + 3-Oxotetradecanoyl-CoA | cytosol | 2.3.1.16, 2.3.1.9 | APHY01000020_1_43 or APHY01000020_1_44 | -
rxn07681 | Acetyl-CoA + OPC6-CoA <-> CoA + 3-Oxo-OPC8-CoA | cytosol | 2.3.1.16, 2.3.1.9 | APHY01000020_1_43 or APHY01000020_1_44 | -
rxn07685 | Acetyl-CoA + OPC4-CoA <-> CoA + 3-Oxo-OPC6-CoA | cytosol | 2.3.1.16, 2.3.1.9 | APHY01000020_1_43 or APHY01000020_1_44 | -
rxn07689 | Acetyl-CoA + (+)-7-Isojasmonic acid CoA <-> CoA + 3-Oxo-OPC4-CoA | cytosol | 2.3.1.16, 2.3.1.9 | APHY01000020_1_43 or APHY01000020_1_44 | -
rxn07727 | Acetyl-CoA + (4Z,7Z,10Z,13Z,16Z,19Z)-Docosahexaenoyl-CoA <-> CoA + (6Z,9Z,12Z,15Z,18Z,21Z)-3-Oxotetracosahexa-6,9,12,15,18,21-enoyl-CoA | cytosol | 2.3.1.16, 2.3.1.9 | APHY01000020_1_43 or APHY01000020_1_44 | -
rxn07743 | Acetyl-CoA + (4Z,7Z,10Z,13Z,16Z)-Docosapentaenoyl-CoA <-> CoA + (6Z,9Z,12Z,15Z,18Z)-3-Oxotetracosapenta-6,9,12,15,18-enoyl-CoA | cytosol | 2.3.1.16, 2.3.1.9 | APHY01000020_1_43 or APHY01000020_1_44 | -
7-methyl-3-oxo-6-octenoyl-CoA:acetyl-CoA C-acyltransferase | CoA + 7-Methyl-3-oxo-6-octenoyl-CoA <-> Acetyl-CoA + 5-Methylhex-4-enoyl-CoA | cytosol | 2.3.1.16, 2.3.1.9 | APHY01000020_1_43 or APHY01000020_1_44 | -
3-methylcrotonyl-CoA:acetyl-CoA C-acyltransferase | CoA + 5-Methyl-3-oxo-4-hexenoyl-CoA <-> H+ + Acetyl-CoA + Dimethylacryloyl-CoA | cytosol | 2.3.1.16, 2.3.1.9 | APHY01000020_1_43 or APHY01000020_1_44 | -
L-Leucine:2-oxoglutarate aminotransferase | 2-Oxoglutarate + L-Leucine <-> L-Glutamate + 4MOP | cytosol | 2.6.1.42 | APHY01000072_1_29 | -
L-Valine:2-oxoglutarate aminotransferase | 2-Oxoglutarate + L-Valine <-> L-Glutamate + 3-Methyl-2-oxobutanoate | cytosol | 2.6.1.42 | APHY01000072_1_29 | -
L-Isoleucine:2-oxoglutarate aminotransferase | 2-Oxoglutarate + L-Isoleucine <-> L-Glutamate + 3MOP | cytosol | 2.6.1.42 | APHY01000072_1_29 | -
(S)-3-methyl-2-oxopentanoate:NAD+ 2-oxidoreductase (CoA-methylbutanoylating) | NAD + CoA + 3MOP -> CO2 + NADH + 2-Methylbutyryl-CoA | cytosol | 1.2.1.25 | - | -
Branched-chain acyl-CoA dehydrogenase | H+ + FAD + 2-Methylbutyryl-CoA <-> FADH2 + Tiglyl-CoA | cytosol | 1.3.8.5 | APHY01000022_1_78 or APHY01000030_1_9 or APHY01000077_1_2 or APHY01000108_1_1 | -
2-methyl-branched-chain-acyl-CoA:NAD+ 2-oxidoreductase | H+ + NADH + Tiglyl-CoA -> NAD + 2-Methylbutyryl-CoA | cytosol | 1.3.8.5 | APHY01000022_1_78 or APHY01000030_1_9 or APHY01000077_1_2 or APHY01000108_1_1 | -
(2S,3S)-3-Hydroxy-2-methylbutanoyl-CoA hydro-liase | 2-methyl-3-hydroxy-butyryl-CoA <-> H2O + Tiglyl-CoA | cytosol | 4.2.1.150 | APHY01000015_1_22 | -
3-methyl-2-oxobutanoate:NAD+ oxidoreductase (CoA-mehtylpropanoylating) | NAD + CoA + 3-Methyl-2-oxobutanoate -> CO2 + NADH + Isobutyryl-CoA | cytosol | 1.2.1.25 | - | -
4-methyl-2-oxopentanoate:NAD+ oxidoreductase (CoA-mehtylpropanoylating) | NAD + CoA + 4MOP -> CO2 + NADH + Isovaleryl-CoA | cytosol | 1.2.1.25 | - | -
(S)-3-Hydroxybutanoyl-CoA hydro-lyase | (S)-3-Hydroxybutyryl-CoA <-> H2O + Crotonyl-CoA | cytosol | 4.2.1.55 | APHY01000015_1_22 | -
(3R)-3-Hydroxybutanoyl-CoA hydro-lyase | (R)-3-Hydroxybutanoyl-CoA <-> H2O + Crotonyl-CoA | cytosol | 4.2.1.55 | APHY01000015_1_22 | -
rxn03874 | H+ + H2O + Crotonyl-CoA <-> 3-Hydroxybutanoyl-CoA | cytosol | 4.2.1.55 | APHY01000015_1_22 | -
acetyl-CoA C-acyltransferase, putative / 3-ketoacyl-CoA thiolase, putative | CoA + 3alpha,7alpha-Dihydroxy-5beta-24-oxocholestanoyl-CoA -> Propionyl-CoA + Chenodeoxyglycocholoyl-CoA | cytosol | 2.3.1.16, 2.3.1.9 | APHY01000020_1_43 or APHY01000020_1_44 | -
3-ketoacyl-CoA thiolase | CoA + 3-Oxostearoyl-CoA -> H+ + Acetyl-CoA + Palmitoyl-CoA | cytosol | 2.3.1.16, 2.3.1.9 | APHY01000020_1_43 or APHY01000020_1_44 | -